One subsystem of SRR9222324.asm1 (Gibbons-Lab/2021_microbiome_course_data), a genome-scale metabolic model of an organism or community that the file does not name: 5 reactions and 3 genes.
The model file names no subsystems; reactions are grouped by the subsystem or pathway that their identifiers have in BiGG, VMH, KEGG or MetaCyc, so a group may be only a fragment of its pathway.

1. Dihydropyrimidinase (5,6-dihydrouracil), EC 3.5.2.2
   5,6-dihydrouracil + H2O => N-Carbamoyl-beta-alanine + H+  (cytosol)
   Genes: k141_33_9

2. Dihydropyrimidinase (dihydrothymine), EC 3.5.2.2
   5,6-Dihydrothymine + H2O => 3-Ureidoisobutyrate + H+  (cytosol)
   Genes: k141_33_9

3. Beta-ureidopropionase (D-3-amino-isobutanoate forming)
   3-Ureidoisobutyrate + H2O + 2 H+ => D-3-Amino-isobutanoate + CO2 + Ammonium  (cytosol)

4. Dihydrouracil dehydrogenase (NADP), EC 1.3.1.2
   5,6-dihydrouracil + NADP+ <=> H+ + NADPH + Uracil  (cytosol)
   Genes: k141_37_20 or (k141_10_27 and k141_37_20)

5. Dihydrothymin dehydrogenase (NADP), EC 1.3.1.2
   5,6-Dihydrothymine + NADP+ <=> H+ + NADPH + Thymine  (cytosol)
   Genes: k141_37_20 or (k141_10_27 and k141_37_20)

Subsystem: Pyrimidine catabolism